Photorespiration/Glyoxylate Degredation in an organism or community that the file does not name
Subsystem of iSynCJ816 (hongzhonglu/AlphaGEM), a genome-scale metabolic model of an organism or community that the file does not name. It holds 4 reactions and 4 genes.
The model file names no subsystems; reactions are grouped by the subsystem or pathway that their identifiers have in BiGG, VMH, KEGG or MetaCyc, so a group may be only a fragment of its pathway.

1. Oxalate decarboxylase, EC 4.1.1.2
   H+ + Oxalate → CO2 + Formate  (cytosol)
   Genes: SGL_RS06890

2. Oxalate decarboxylase, EC 4.1.1.2
   Oxalate + H+ → CO2 + Formate  (cytosol)
   Genes: SYNPCC7942_RS12135

3. Formate dehydrogenase (cytochrome c553)
   2 Formate + 2 H+ + O2 → 2 CO2 + 2 H2O  (cytosol)
   Genes: SYNPCC7942_RS12130

4. Gylcine dehydrogenase (deamidating)
   Glycine + H2O + NAD+ ⇌ Glyoxylate + H+ + NADH + Ammonium  (cytosol)
   Genes: SYNPCC7942_RS08945